Unassigned in Campylobacter coli JV20
Subsystem of AGORA 1.03 Campylobacter coli JV20, a genome-scale metabolic model of Campylobacter coli JV20. It holds 5 reactions and 3 genes.

reaction | equation | compartment | EC | gene rule | PMID
Propanoate:CoA ligase (AMP-forming) irreversible | ATP + H+ + propionate -> Propinol adenylate + Diphosphate | cytosol | - | 864566.3.peg.1188 or 864566.3.peg.694 | -
Propinol Adenylate:Coa Ligase (AMP-Forming) Ec:6.2.1.17 Ec:6.2.1.1 | Propinol adenylate + CoA <-> AMP + H+ + Propanoyl-CoA | cytosol | - | 864566.3.peg.1188 or 864566.3.peg.694 | -
ATP:(R)-Glycerate 3-Phosphotransferase Ec:2.7.1.31 | ATP + D-glycerate -> 3-Phospho-D-glycerate + ADP + H+ | cytosol | - | - | -
Isocitrate:NADP+ Oxidoreductase (Decarboxylating) Ec:1.1.1.42 | Isocitrate + NADP+ <-> oxalatosuccinate(3-) + H+ + NADPH | cytosol | 1.1.1.42 | 864566.3.peg.1456 | -
Oxalosuccinate:NADP+ Oxidoreductase (Decarboxylating) Ec:1.1.1.42 | oxalatosuccinate(3-) + H+ -> 2-Oxoglutarate + CO2 | cytosol | 1.1.1.42 | 864566.3.peg.1456 | -